Serinicoccus-marinus (paromita98/RECONSTRUCTION-OF-GENOME-SCALE-METABOLIC-MODEL): fatty acid beta-oxidation III (unsaturated, odd number)
Organism: Serinicoccus marinus
5 reactions.

1. 3-cis-Dodecenoyl-CoA delta3-cis-delta2-trans-isomerase (rxn02869_c0), EC 5.3.3.8
   (3Z)-Dodecenoyl-CoA <-> H+ + (2E)-Dodecenoyl-CoA  (cytosol)

2. cis,cis-3,6-Dodecadienoyl-CoA delta3-cis-delta2-trans-isomerase (rxn03254_c0), EC 5.3.3.8
   cis,cis-3,6-Dodecadienoyl-CoA <-> trans,cis-Lauro-2,6-dienoyl-CoA  (cytosol)

3. hexadecenoyl-coa cis-trans isomerization (rxn08706_c0), EC 5.3.3.8
   Hexadecenoyl-CoA -> H+ + (2E)-Hexadecenoyl-CoA  (cytosol)

4. Octadecenoyl-coa cis-trans isomerization (rxn09038_c0), EC 5.3.3.8
   Octadecenoyl-CoA -> (2E)-Octadecenoyl-CoA  (cytosol)

5. tetradecenoyl-coa cis-trans isomerization (rxn09288_c0), EC 5.3.3.8
   Tetradecenoyl-CoA -> H+ + (2E)-Tetradecenoyl-CoA  (cytosol)